# Metabolic pathways - Wolbachia endosymbiont of Drosophila simulans wNo (part 3 of 3)
KEGG pathway wed01100
Organism: Wolbachia endosymbiont of Drosophila simulans wNo (Prokaryotes > Bacteria > Alphaproteobacteria > Wolbachia)
Genes are placed on KEGG's reference pathway by orthology. The organism may not use every step.

Further reactions
- Ubiquinone + NADH + H+ => Ubiquinol + NAD+. Ubiquinone + NADH + H+ + 4 H+ <=> Ubiquinol + NAD+ + 4 H+ (R11945, EC 7.1.1.2). Catalysed by NADH-quinone oxidoreductase subunit A: nuoA (wNo_07450); NADH-quinone oxidoreductase subunit B: nuoB (wNo_07440); NADH-quinone oxidoreductase subunit C: nuoC (wNo_07430); NADH-quinone oxidoreductase subunit D: nuoD (wNo_03270); NADH-quinone oxidoreductase subunit E: nuoE (wNo_02890); NADH-quinone oxidoreductase subunit F: nuoF (wNo_06990); NADH-quinone oxidoreductase subunit G: nuoG (wNo_06520); NADH-quinone oxidoreductase subunit H: nuoH (wNo_06530); NADH-quinone oxidoreductase subunit I: nuoI (wNo_07020); NADH-quinone oxidoreductase subunit J: nuoJ (wNo_06890); NADH-quinone oxidoreductase subunit K: nuoK (wNo_06900); NADH-quinone oxidoreductase subunit L: nuoL (wNo_06910); NADH-quinone oxidoreductase subunit M: nuoM (wNo_06920); NADH-quinone oxidoreductase subunit N: nuoN (wNo_06930).
- D-Ribose 5-phosphate <=> 5-Phospho-alpha-D-ribose 1-diphosphate. ATP + D-Ribose 5-phosphate <=> AMP + 5-Phospho-alpha-D-ribose 1-diphosphate (R01049, EC 2.7.6.1). Catalysed by ribose-phosphate pyrophosphokinase: prsA (wNo_11080).
- 2-Oxoadipate <=> Glutaryl-CoA. 2-Oxoadipate + CoA + NAD+ <=> Glutaryl-CoA + CO2 + NADH + H+ (R01933, EC 1.2.1.-). Catalysed by dihydrolipoyl dehydrogenase: lpdA1, lpdA2; 2-oxoglutarate dehydrogenase E2 component (dihydrolipoamide succinyltransferase): sucB.
- Malonyl-[acyl-carrier protein] + Hexadecanoyl-[acp] <=> 3-Oxostearoyl-[acp]. Hexadecanoyl-[acp] + Malonyl-[acyl-carrier protein] <=> 3-Oxostearoyl-[acp] + Acyl-carrier protein + CO2 (R07762, EC 2.3.1.179). Catalysed by 3-oxoacyl-[acyl-carrier-protein] synthase II: fabF.
- 3-Oxostearoyl-[acp] <=> (3R)-3-Hydroxyoctadecanoyl-[acyl-carrier protein]. 3-Oxostearoyl-[acp] + NADPH + H+ <=> (3R)-3-Hydroxyoctadecanoyl-[acyl-carrier protein] + NADP+ (R07763, EC 1.1.1.100). Catalysed by 3-oxoacyl-[acyl-carrier protein] reductase: fabG.
- (3R)-3-Hydroxyoctadecanoyl-[acyl-carrier protein] <=> (2E)-Octadecenoyl-[acp]. (3R)-3-Hydroxyoctadecanoyl-[acyl-carrier protein] <=> (2E)-Octadecenoyl-[acp] + H2O (R07764, EC 2.3.1.-, 4.2.1.-). Catalysed by 3-hydroxyacyl-[acyl-carrier-protein] dehydratase: fabZ.
- (2E)-Octadecenoyl-[acp] <=> Octadecanoyl-[acyl-carrier protein]. (2E)-Octadecenoyl-[acp] + NADH + H+ <=> Octadecanoyl-[acyl-carrier protein] + NAD+ (R07765, EC 1.3.1.9). Catalysed by enoyl-[acyl-carrier protein] reductase I: fabI; enoyl-[acyl-carrier protein] reductase II: fabK.
- CoA <=> Acyl-carrier protein. CoA + Apo-[acyl-carrier protein] <=> Adenosine 3',5'-bisphosphate + Acyl-carrier protein (R01625, EC 2.7.8.7). Catalysed by holo-[acyl-carrier protein] synthase: acpS (wNo_00140).
- L-Glutamate <=> L-Glutamine. L-Glutamine + H2O <=> L-Glutamate + Ammonia (R00256, EC 3.5.1.2, 6.3.5.5). Catalysed by carbamoyl-phosphate synthase large subunit: carB; carbamoyl-phosphate synthase small subunit: carA; phosphoribosylformylglycinamidine synthase subunit PurQ / glutaminase: wNo_05360.
- L-Glutamate <=> (S)-1-Pyrroline-5-carboxylate. (S)-1-Pyrroline-5-carboxylate + NAD+ + 2 H2O <=> L-Glutamate + NADH + H+ (R00707, EC 1.2.1.88). Catalysed by RHH-type transcriptional regulator, proline utilization regulon repressor / proline dehydrogenase / delta 1-pyrroline-5-carboxylate dehydrogenase: putA.
- 2-Oxoglutarate <=> L-Glutamate. L-Glutamate + NAD+ + H2O <=> 2-Oxoglutarate + Ammonia + NADH + H+ (R00243, EC 1.4.1.2). Catalysed by glutamate dehydrogenase: gdhB (wNo_00880).
- (4R)-4-Hydroxy-2-oxoglutarate <=> L-erythro-4-Hydroxyglutamate. L-erythro-4-Hydroxyglutamate + 2-Oxoglutarate <=> (4R)-4-Hydroxy-2-oxoglutarate + L-Glutamate (R05052, EC 2.6.1.1). Catalysed by aspartate aminotransferase: aspC.
- L-erythro-4-Hydroxyglutamate <=> L-1-Pyrroline-3-hydroxy-5-carboxylate. L-1-Pyrroline-3-hydroxy-5-carboxylate + NAD+ + 2 H2O <=> L-erythro-4-Hydroxyglutamate + NADH + H+ (R04444, EC 1.2.1.88). Catalysed by RHH-type transcriptional regulator, proline utilization regulon repressor / proline dehydrogenase / delta 1-pyrroline-5-carboxylate dehydrogenase: putA.
- L-erythro-4-Hydroxyglutamate <=> L-1-Pyrroline-3-hydroxy-5-carboxylate. L-1-Pyrroline-3-hydroxy-5-carboxylate + NADP+ + 2 H2O <=> L-erythro-4-Hydroxyglutamate + NADPH + H+ (R04445, EC 1.2.1.88). Catalysed by RHH-type transcriptional regulator, proline utilization regulon repressor / proline dehydrogenase / delta 1-pyrroline-5-carboxylate dehydrogenase: putA.
- L-erythro-4-Hydroxyglutamate <=> L-4-Hydroxyglutamate semialdehyde. L-erythro-4-Hydroxyglutamate + NADH + H+ <=> L-4-Hydroxyglutamate semialdehyde + NAD+ + H2O (R05051, EC 1.2.1.88). Catalysed by RHH-type transcriptional regulator, proline utilization regulon repressor / proline dehydrogenase / delta 1-pyrroline-5-carboxylate dehydrogenase: putA.
- Glycine <=> L-Threonine. L-Threonine <=> Glycine + Acetaldehyde (R00751, EC 4.1.2.48). Catalysed by threonine aldolase: wNo_02030, wNo_02040.
- Pyruvate <=> Acetyl-CoA. Pyruvate + CoA + NAD+ <=> Acetyl-CoA + CO2 + NADH + H+ (R00209, EC 1.2.1.104). Catalysed by pyruvate dehydrogenase E1 component subunit alpha: pdhA (wNo_00360); pyruvate dehydrogenase E1 component subunit beta: wNo_10880; dihydrolipoyl dehydrogenase: lpdA1, lpdA2; pyruvate dehydrogenase E2 component (dihydrolipoyllysine-residue acetyltransferase): wNo_04520.
- Pyruvate <=> L-Cysteine. L-Cysteine + H2O <=> Hydrogen sulfide + Pyruvate + Ammonia (R00782, EC 4.4.1.13). Catalysed by cysteine-S-conjugate beta-lyase: metC.
- L-Cystine <=> Thiocysteine. L-Cystine + H2O <=> Pyruvate + Ammonia + Thiocysteine (R02408, EC 4.4.1.13). Catalysed by cysteine-S-conjugate beta-lyase: metC.
- L-Cysteate <=> 3-Sulfopyruvate. L-Cysteate + 2-Oxoglutarate <=> 3-Sulfopyruvate + L-Glutamate (R02433, EC 2.6.1.1). Catalysed by aspartate aminotransferase: aspC.
- D-Alanine <=> D-Alanyl-D-alanine. ATP + 2 D-Alanine <=> ADP + Orthophosphate + D-Alanyl-D-alanine (R01150, EC 6.3.2.4). Catalysed by D-alanine-D-alanine ligase: ddl (wNo_10410).
- 3-Sulfinylpyruvate <=> 3-Sulfino-L-alanine. 3-Sulfino-L-alanine + 2-Oxoglutarate <=> 3-Sulfinylpyruvate + L-Glutamate (R02619, EC 2.6.1.1). Catalysed by aspartate aminotransferase: aspC.
- L-Cysteine + [Enzyme]-cysteine <=> [Enzyme]-S-sulfanylcysteine. [Enzyme]-cysteine + L-Cysteine <=> [Enzyme]-S-sulfanylcysteine + L-Alanine (R07460, EC 2.8.1.7). Catalysed by cysteine desulfurase: wNo_04790, iscS (wNo_05060).
- Mercaptopyruvate <=> L-Cysteine. L-Cysteine + 2-Oxoglutarate <=> Mercaptopyruvate + Glutamate (R00896, EC 2.6.1.1). Catalysed by aspartate aminotransferase: aspC.
- 2-Oxoglutarate <=> Succinyl-CoA. 2-Oxoglutarate + CoA + NAD+ <=> Succinyl-CoA + CO2 + NADH + H+ (R08549, EC 1.2.1.105). Catalysed by 2-oxoglutarate dehydrogenase E1 component: sucA; dihydrolipoyl dehydrogenase: lpdA1, lpdA2; 2-oxoglutarate dehydrogenase E2 component (dihydrolipoamide succinyltransferase): sucB.
- D-Glutamate <=> D-Glutamine. D-Glutamine + H2O <=> D-Glutamate + Ammonia (R01579, EC 3.5.1.2). Catalysed by phosphoribosylformylglycinamidine synthase subunit PurQ / glutaminase: wNo_05360.
- Itaconate <=> Itaconyl-CoA. ATP + Itaconate + CoA <=> ADP + Orthophosphate + Itaconyl-CoA (R02404, EC 6.2.1.5). Catalysed by succinyl-CoA synthetase alpha subunit: sucD; succinyl-CoA synthetase beta subunit: sucC.
- Xanthosine 5'-phosphate <=> Xanthosine. Xanthosine 5'-phosphate + H2O <=> Xanthosine + Orthophosphate (R02719, EC 3.1.3.5). Catalysed by 5'/3'-nucleotidase: surE.
- dGTP <=> Deoxyguanosine. dGTP + H2O <=> Deoxyguanosine + Triphosphate (R01856, EC 3.1.5.1). Catalysed by dGTPase: dgt (wNo_04840).
- Deoxyguanosine <=> dGMP. dGMP + H2O <=> Deoxyguanosine + Orthophosphate (R01968, EC 3.1.3.5). Catalysed by 5'/3'-nucleotidase: surE.
- Dihydrofolate <=> Folate. Dihydrofolate + NAD+ <=> Folate + NADH + H+ (R02235, EC 1.5.1.3). Catalysed by dihydrofolate reductase: folA.
- Folate <=> Tetrahydrofolate. Tetrahydrofolate + 2 NAD+ <=> Folate + 2 NADH + 2 H+ (R00937, EC 1.5.1.3). Catalysed by dihydrofolate reductase: folA.
- Tetrahydrofolate <=> 10-Formyltetrahydrofolate. L-Methionyl-tRNA + 10-Formyltetrahydrofolate <=> Tetrahydrofolate + N-Formylmethionyl-tRNA (R03940, EC 2.1.2.9). Catalysed by methionyl-tRNA formyltransferase: fmt (wNo_02480).
- Tetrahydrofolate <=> 5,10-Methenyltetrahydrofolate. 5'-Phosphoribosylglycinamide + 5,10-Methenyltetrahydrofolate + H2O <=> 5'-Phosphoribosyl-N-formylglycinamide + Tetrahydrofolate (R04326, EC 2.1.2.2). Catalysed by phosphoribosylglycinamide formyltransferase 1: wNo_01700.
- Folate <=> Tetrahydrofolate. Tetrahydrofolate + 2 NADP+ <=> Folate + 2 NADPH + 2 H+ (R00940, EC 1.5.1.3). Catalysed by dihydrofolate reductase: folA.
- Dihydrofolate <=> Folate. Dihydrofolate + NADP+ <=> Folate + NADPH + H+ (R02236, EC 1.5.1.3). Catalysed by dihydrofolate reductase: folA.
- dADP <=> dAMP. ATP + dAMP <=> ADP + dADP (R01547, EC 2.7.4.3). Catalysed by adenylate kinase: adk.
- dAMP <=> Deoxyadenosine. dAMP + H2O <=> Deoxyadenosine + Orthophosphate (R02088, EC 3.1.3.5). Catalysed by 5'/3'-nucleotidase: surE.
- Dimethylallyl diphosphate <=> tRNA containing 6-isopentenyladenosine. Dimethylallyl diphosphate + tRNA adenine <=> Diphosphate + tRNA containing 6-isopentenyladenosine (R01122, EC 2.5.1.75). Catalysed by tRNA dimethylallyltransferase: miaA (wNo_09380).
- D-Fructose 1-phosphate <=> Glycerone phosphate. D-Fructose 1-phosphate <=> Glycerone phosphate + D-Glyceraldehyde (R02568, EC 4.1.2.13). Catalysed by fructose-bisphosphate aldolase, class I: fba.
- CTP <=> CMP. CTP + H2O <=> CMP + Diphosphate (R00515, EC 3.6.1.-). Catalysed by nucleoside triphosphate pyrophosphatase: wNo_00720.
- CMP <=> Cytidine. CMP + H2O <=> Cytidine + Orthophosphate (R00511, EC 3.1.3.5). Catalysed by 5'/3'-nucleotidase: surE.
- dCTP <=> dUTP. dCTP + H2O <=> dUTP + Ammonia (R02325, EC 3.5.4.13). Catalysed by dCTP deaminase: dcd (wNo_08980).
- dUDP <=> dUMP. ATP + dUMP <=> ADP + dUDP (R02098, EC 2.7.4.9). Catalysed by dTMP kinase: tmk.
- L-Serine <=> 5,10-Methylenetetrahydromethanopterin. L-Serine + 5,6,7,8-Tetrahydromethanopterin <=> 5,10-Methylenetetrahydromethanopterin + Glycine + H2O (R09099, EC 2.1.2.1). Catalysed by glycine hydroxymethyltransferase: glyA.
- Uroporphyrinogen I <=> Coproporphyrinogen I. Uroporphyrinogen I <=> Coproporphyrinogen I + 4 CO2 (R04972, EC 4.1.1.37). Catalysed by uroporphyrinogen decarboxylase: hemE.
- Heme <=> Heme O. Heme + H2O + trans,trans-Farnesyl diphosphate <=> Heme O + Diphosphate (R07411, EC 2.5.1.141). Catalysed by heme o synthase: ctaB (wNo_00410).
- Heme O <=> Heme A. Heme O + H2O + 2 Acceptor <=> Heme A + 2 Reduced acceptor (R07412, EC 1.17.99.9). Catalysed by heme a synthase: ctaA (wNo_03150).
- UMP <=> UTP. UTP + H2O <=> UMP + Diphosphate (R00662, EC 3.6.1.-). Catalysed by nucleoside triphosphate pyrophosphatase: wNo_00720.
- UMP <=> Uridine. UMP + H2O <=> Uridine + Orthophosphate (R00963, EC 3.1.3.5). Catalysed by 5'/3'-nucleotidase: surE.
- Thiamin diphosphate <=> Thiamin triphosphate. Thiamin diphosphate + ADP <=> Thiamin triphosphate + AMP (R11319, EC 2.7.4.3). Catalysed by adenylate kinase: adk.
- Inositol 1-phosphate <=> myo-Inositol. Inositol 1-phosphate + H2O <=> myo-Inositol + Orthophosphate (R01185, EC 3.1.3.25). Catalysed by myo-inositol-1(or 4)-monophosphatase: wNo_04410.
- 2-Polyprenyl-6-methoxyphenol <=> 2-Polyprenyl-6-methoxy-1,4-benzoquinone. 2-Polyprenyl-6-methoxyphenol + Oxygen <=> 2-Polyprenyl-6-methoxy-1,4-benzoquinone + H2O (R08773, EC 1.14.13.-). Catalysed by 2-octaprenyl-6-methoxyphenol hydroxylase: ubiH.
- 2-Polyprenyl-6-methoxy-1,4-benzoquinone <=> 2-Polyprenyl-3-methyl-6-methoxy-1,4-benzoquinone. 2-Polyprenyl-6-methoxy-1,4-benzoquinone + S-Adenosyl-L-methionine <=> 2-Polyprenyl-3-methyl-6-methoxy-1,4-benzoquinone + S-Adenosyl-L-homocysteine (R08774). Catalysed by demethylmenaquinone methyltransferase / 2-methoxy-6-polyprenyl-1,4-benzoquinol methylase: ubiE.
- 2-Polyprenyl-3-methyl-6-methoxy-1,4-benzoquinone <=> 2-Polyprenyl-3-methyl-5-hydroxy-6-methoxy-1,4-benzoquinone. 2-Polyprenyl-3-methyl-6-methoxy-1,4-benzoquinone + Reduced acceptor + Oxygen <=> 2-Polyprenyl-3-methyl-5-hydroxy-6-methoxy-1,4-benzoquinone + Acceptor + H2O (R08775, EC 1.14.13.-). Catalysed by 3-demethoxyubiquinol 3-hydroxylase: wNo_06050.
- meso-2,6-Diaminoheptanedioate <=> UDP-N-acetylmuramoyl-L-alanyl-gamma-D-glutamyl-meso-2,6-diaminopimelate. ATP + UDP-N-acetylmuramoyl-L-alanyl-D-glutamate + meso-2,6-Diaminoheptanedioate <=> ADP + Orthophosphate + UDP-N-acetylmuramoyl-L-alanyl-gamma-D-glutamyl-meso-2,6-diaminopimelate (R02788, EC 6.3.2.13). Catalysed by UDP-N-acetylmuramoyl-L-alanyl-D-glutamate--2,6-diaminopimelate ligase: murE (wNo_09370).
- UDP-N-acetylmuramoyl-L-alanyl-gamma-D-glutamyl-meso-2,6-diaminopimelate <=> UDP-N-acetylmuramoyl-L-alanyl-D-glutamyl-6-carboxy-L-lysyl-D-alanyl-D-alanine. ATP + UDP-N-acetylmuramoyl-L-alanyl-gamma-D-glutamyl-meso-2,6-diaminopimelate + D-Alanyl-D-alanine <=> ADP + Orthophosphate + UDP-N-acetylmuramoyl-L-alanyl-D-glutamyl-6-carboxy-L-lysyl-D-alanyl-D-alanine (R04617, EC 6.3.2.10). Catalysed by UDP-N-acetylmuramoyl-tripeptide--D-alanyl-D-alanine ligase: murF (wNo_07490).
- UDP-N-acetylmuramoyl-L-alanyl-D-glutamyl-6-carboxy-L-lysyl-D-alanyl-D-alanine <=> Undecaprenyl-diphospho-N-acetylmuramoyl-L-alanyl-D-glutamyl-meso-2,6-diaminopimeloyl-D-alanyl-D-alanine. UDP-N-acetylmuramoyl-L-alanyl-D-glutamyl-6-carboxy-L-lysyl-D-alanyl-D-alanine + di-trans,poly-cis-Undecaprenyl phosphate <=> UMP + Undecaprenyl-diphospho-N-acetylmuramoyl-L-alanyl-D-glutamyl-meso-2,6-diaminopimeloyl-D-alanyl-D-alanine (R05630, EC 2.7.8.13). Catalysed by phospho-N-acetylmuramoyl-pentapeptide-transferase: mraY (wNo_05460).
- Undecaprenyl-diphospho-N-acetylmuramoyl-L-alanyl-D-glutamyl-meso-2,6-diaminopimeloyl-D-alanyl-D-alanine <=> Undecaprenyl-diphospho-N-acetylmuramoyl-(N-acetylglucosamine)-L-alanyl-D-glutamyl-meso-2,6-diaminopimeloyl-D-alanyl-D-alanine. Undecaprenyl-diphospho-N-acetylmuramoyl-L-alanyl-D-glutamyl-meso-2,6-diaminopimeloyl-D-alanyl-D-alanine + UDP-N-acetyl-alpha-D-glucosamine <=> Undecaprenyl-diphospho-N-acetylmuramoyl-(N-acetylglucosamine)-L-alanyl-D-glutamyl-meso-2,6-diaminopimeloyl-D-alanyl-D-alanine + UDP (R05032, EC 2.4.1.227). Catalysed by UDP-N-acetylglucosamine--N-acetylmuramyl-(pentapeptide) pyrophosphoryl-undecaprenol N-acetylglucosamine transferase: murG (wNo_05240).
- Cellulose <=> Cellodextrin. Cellulose + H2O <=> Cellulose + Cellodextrin (R11307, EC 3.2.1.4). Catalysed by endoglucanase: wNo_05690.
- Cellodextrin <=> Cellobiose (R11308, EC 3.2.1.4). Catalysed by endoglucanase: wNo_05690.
- Nicotinate D-ribonucleotide <=> Nicotinate D-ribonucleoside. Nicotinate D-ribonucleotide + H2O <=> Nicotinate D-ribonucleoside + Orthophosphate (R03346, EC 3.1.3.5). Catalysed by 5'/3'-nucleotidase: surE.
- NAD+ <=> NADP+. ATP + NAD+ <=> ADP + NADP+ (R00104, EC 2.7.1.23). Catalysed by NAD+ kinase: ppnK (wNo_02370).
- dGDP <=> dGMP. ATP + dGMP <=> ADP + dGDP (R02090, EC 2.7.4.8). Catalysed by guanylate kinase: gmk.
- Pyridoxal phosphate <=> Pyridoxamine phosphate. Pyridoxamine phosphate + H2O + Oxygen <=> Pyridoxal phosphate + Ammonia + Hydrogen peroxide (R00277, EC 1.4.3.5). Catalysed by pyridoxamine 5'-phosphate oxidase: pdxH.
- Thiamine <=> 5-(2-Hydroxyethyl)-4-methylthiazole + 4-Amino-5-hydroxymethyl-2-methylpyrimidine. Thiamine + H2O <=> 4-Amino-5-hydroxymethyl-2-methylpyrimidine + 5-(2-Hydroxyethyl)-4-methylthiazole + H+ (R02133, EC 3.5.99.2). Catalysed by thiaminase (transcriptional activator TenA): wNo_08030, wNo_08040.
- 4-Amino-5-aminomethyl-2-methylpyrimidine <=> 4-Amino-5-hydroxymethyl-2-methylpyrimidine. 4-Amino-5-aminomethyl-2-methylpyrimidine + H2O <=> 4-Amino-5-hydroxymethyl-2-methylpyrimidine + Ammonia (R09993, EC 3.5.99.2). Catalysed by thiaminase (transcriptional activator TenA): wNo_08030, wNo_08040.
- dTTP <=> dTMP. dTTP + H2O <=> dTMP + Diphosphate (R11323, EC 3.6.1.-). Catalysed by nucleoside triphosphate pyrophosphatase: wNo_00720.
- Thymidine <=> dTMP. dTMP + H2O <=> Thymidine + Orthophosphate (R01569, EC 3.1.3.5). Catalysed by 5'/3'-nucleotidase: surE.
- Biotin <=> Biotinyl-5'-AMP. ATP + Biotin <=> Diphosphate + Biotinyl-5'-AMP (R01074, EC 6.3.4.15). Catalysed by BirA family transcriptional regulator, biotin operon repressor / biotin---[acetyl-CoA-carboxylase] ligase: birA (wNo_06940).
- Biotinyl-5'-AMP <=> Holo-[carboxylase]. Biotinyl-5'-AMP + Apo-[carboxylase] <=> AMP + Holo-[carboxylase] (R05145, EC 6.3.4.15). Catalysed by BirA family transcriptional regulator, biotin operon repressor / biotin---[acetyl-CoA-carboxylase] ligase: birA.
- Tetrahydrobiopterin <=> 7,8-Dihydrobiopterin. Tetrahydrobiopterin + NADP+ <=> 7,8-Dihydrobiopterin + NADPH + H+ (R11765, EC 1.5.1.3). Catalysed by dihydrofolate reductase: folA.
- Reduced FMN <=> Prenylated FMNH2. Dimethylallyl phosphate + Reduced FMN <=> Prenylated FMNH2 + Orthophosphate (R11225, EC 2.5.1.129). Catalysed by flavin prenyltransferase: ubiX.
- myo-Inositol 4-phosphate <=> myo-Inositol. myo-Inositol 4-phosphate + H2O <=> myo-Inositol + Orthophosphate (R01186, EC 3.1.3.25). Catalysed by myo-inositol-1(or 4)-monophosphatase: wNo_04410.
- L-Glutamate 5-semialdehyde <=> L-Glutamate. L-Glutamate 5-semialdehyde + NAD+ + H2O <=> L-Glutamate + NADH + H+ (R00245, EC 1.2.1.88). Catalysed by RHH-type transcriptional regulator, proline utilization regulon repressor / proline dehydrogenase / delta 1-pyrroline-5-carboxylate dehydrogenase: putA.
- sn-Glycerol 3-phosphate <=> Glycerone phosphate. sn-Glycerol 3-phosphate + NAD+ <=> Glycerone phosphate + NADH + H+ (R00842, EC 1.1.1.94). Catalysed by glycerol-3-phosphate dehydrogenase (NAD(P)+): gpsA (wNo_02860).
- sn-Glycerol 3-phosphate <=> Glycerone phosphate. sn-Glycerol 3-phosphate + NADP+ <=> Glycerone phosphate + NADPH + H+ (R00844, EC 1.1.1.94). Catalysed by glycerol-3-phosphate dehydrogenase (NAD(P)+): gpsA.
- sn-Glycerol 3-phosphate <=> 1-Acyl-sn-glycerol 3-phosphate. Acyl phosphate + sn-Glycerol 3-phosphate <=> 1-Acyl-sn-glycerol 3-phosphate + Orthophosphate (R12241, EC 2.3.1.275). Catalysed by acyl phosphate:glycerol-3-phosphate acyltransferase: plsY (wNo_07770).
- 1,2-Diacyl-sn-glycerol <=> Phosphatidate. ATP + 1,2-Diacyl-sn-glycerol <=> ADP + Phosphatidate (R02240, EC 2.7.1.107). Catalysed by diacylglycerol kinase (ATP): dgkA (wNo_07140).
- CDP-diacylglycerol <=> Phosphatidylglycerophosphate. CDP-diacylglycerol + sn-Glycerol 3-phosphate <=> CMP + Phosphatidylglycerophosphate (R01801, EC 2.7.8.5). Catalysed by CDP-diacylglycerol---glycerol-3-phosphate 3-phosphatidyltransferase: pgsA (wNo_08630).
- Phosphatidylglycerophosphate <=> Phosphatidylglycerol. Phosphatidylglycerophosphate + H2O <=> Phosphatidylglycerol + Orthophosphate (R02029, EC 3.1.3.27). Catalysed by phosphatidylglycerophosphatase A: wNo_02850.
- Cys-Gly <=> Glycine + L-Cysteine. Cys-Gly + H2O <=> L-Cysteine + Glycine (R00899, EC 3.4.11.1). Catalysed by leucyl aminopeptidase: pepA (wNo_06500).
- Glutathione <=> R-S-Glutathione. RX + Glutathione <=> Halide + R-S-Glutathione (R03522, EC 2.5.1.18). Catalysed by glutathione S-transferase: wNo_05860.
- R-S-Cysteinylglycine <=> S-Substituted L-cysteine. R-S-Cysteinylglycine + H2O <=> S-Substituted L-cysteine + Glycine (R04951, EC 3.4.11.1). Catalysed by leucyl aminopeptidase: pepA.
- ITP <=> IDP. ATP + IDP <=> ADP + ITP (R00722, EC 2.7.4.6). Catalysed by nucleoside-diphosphate kinase: ndk.
- Acyl-[acyl-carrier protein] <=> trans-2,3-Dehydroacyl-[acyl-carrier protein]. Acyl-[acyl-carrier protein] + NADP+ <=> trans-2,3-Dehydroacyl-[acyl-carrier protein] + NADPH + H+ (R01404, EC 1.3.1.10). Catalysed by enoyl-[acyl-carrier protein] reductase I: fabI.
- Deoxycytidine <=> dCMP. dCMP + H2O <=> Deoxycytidine + Orthophosphate (R01664, EC 3.1.3.5). Catalysed by 5'/3'-nucleotidase: surE.
- Pyridoxal <=> Pyridoxamine. Pyridoxamine + H2O + Oxygen <=> Pyridoxal + Ammonia + Hydrogen peroxide (R01710, EC 1.4.3.5). Catalysed by pyridoxamine 5'-phosphate oxidase: pdxH.
- Pyridoxal <=> Pyridoxine. Pyridoxine + Oxygen <=> Pyridoxal + Hydrogen peroxide (R01711, EC 1.4.3.5). Catalysed by pyridoxamine 5'-phosphate oxidase: pdxH.
- Nicotinamide-beta-riboside <=> Nicotinamide D-ribonucleotide. Nicotinamide D-ribonucleotide + H2O <=> Nicotinamide-beta-riboside + Orthophosphate (R02323, EC 3.1.3.5). Catalysed by 5'/3'-nucleotidase: surE.
- Deoxyuridine <=> dUMP. dUMP + H2O <=> Deoxyuridine + Orthophosphate (R02102, EC 3.1.3.5). Catalysed by 5'/3'-nucleotidase: surE.
- 3-Oxoacyl-[acyl-carrier protein] <=> (3R)-3-Hydroxyacyl-[acyl-carrier protein]. (3R)-3-Hydroxyacyl-[acyl-carrier protein] + NADP+ <=> 3-Oxoacyl-[acyl-carrier protein] + NADPH + H+ (R02767, EC 1.1.1.100). Catalysed by 3-oxoacyl-[acyl-carrier protein] reductase: fabG.
- (3R)-3-Hydroxyacyl-[acyl-carrier protein] <=> trans-2,3-Dehydroacyl-[acyl-carrier protein]. (3R)-3-Hydroxyacyl-[acyl-carrier protein] <=> trans-2,3-Dehydroacyl-[acyl-carrier protein] + H2O (R10208, EC 4.2.1.59). Catalysed by 3-hydroxyacyl-[acyl-carrier-protein] dehydratase: fabZ.
- UDP-N-acetylmuramoyl-L-alanine <=> UDP-N-acetylmuramoyl-L-alanyl-D-glutamate. ATP + UDP-N-acetylmuramoyl-L-alanine + D-Glutamate <=> ADP + Orthophosphate + UDP-N-acetylmuramoyl-L-alanyl-D-glutamate (R02783, EC 6.3.2.9). Catalysed by UDP-N-acetylmuramoylalanine--D-glutamate ligase: murD (wNo_02210).
- UDP-N-acetylmuramoyl-L-alanyl-gamma-D-glutamyl-L-lysine <=> UDPMurNAc(oyl-L-Ala-D-gamma-Glu-L-Lys-D-Ala-D-Ala). ATP + UDP-N-acetylmuramoyl-L-alanyl-gamma-D-glutamyl-L-lysine + D-Alanyl-D-alanine <=> ADP + Orthophosphate + UDPMurNAc(oyl-L-Ala-D-gamma-Glu-L-Lys-D-Ala-D-Ala) (R04573, EC 6.3.2.10). Catalysed by UDP-N-acetylmuramoyl-tripeptide--D-alanyl-D-alanine ligase: murF.
- UDPMurNAc(oyl-L-Ala-D-gamma-Glu-L-Lys-D-Ala-D-Ala) <=> MurAc(oyl-L-Ala-D-gamma-Glu-L-Lys-D-Ala-D-Ala)-diphospho-undecaprenol. UDPMurNAc(oyl-L-Ala-D-gamma-Glu-L-Lys-D-Ala-D-Ala) + di-trans,poly-cis-Undecaprenyl phosphate <=> UMP + MurAc(oyl-L-Ala-D-gamma-Glu-L-Lys-D-Ala-D-Ala)-diphospho-undecaprenol (R05629, EC 2.7.8.13). Catalysed by phospho-N-acetylmuramoyl-pentapeptide-transferase: mraY.
- MurAc(oyl-L-Ala-D-gamma-Glu-L-Lys-D-Ala-D-Ala)-diphospho-undecaprenol <=> Undecaprenyl-diphospho-N-acetylmuramoyl-(N-acetylglucosamine)-L-alanyl-gamma-D-glutamyl-L-lysyl-D-alanyl-D-alanine. MurAc(oyl-L-Ala-D-gamma-Glu-L-Lys-D-Ala-D-Ala)-diphospho-undecaprenol + UDP-N-acetyl-alpha-D-glucosamine <=> Undecaprenyl-diphospho-N-acetylmuramoyl-(N-acetylglucosamine)-L-alanyl-gamma-D-glutamyl-L-lysyl-D-alanyl-D-alanine + UDP (R05662, EC 2.4.1.227). Catalysed by UDP-N-acetylglucosamine--N-acetylmuramyl-(pentapeptide) pyrophosphoryl-undecaprenol N-acetylglucosamine transferase: murG.
- UDP-N-acetylmuramoyl-L-alanine <=> UDP-N-acetylmuramate. ATP + UDP-N-acetylmuramate + L-Alanine <=> ADP + Orthophosphate + UDP-N-acetylmuramoyl-L-alanine (R03193, EC 6.3.2.8). Catalysed by UDP-N-acetylmuramate--alanine ligase: wNo_00620, wNo_09540.
- 3'-AMP <=> Adenosine. 3'-AMP + H2O <=> Adenosine + Orthophosphate (R01562, EC 3.1.3.6). Catalysed by 5'/3'-nucleotidase: surE.
- 3'-UMP <=> Uridine. 3'-UMP + H2O <=> Uridine + Orthophosphate (R01877, EC 3.1.3.6). Catalysed by 5'/3'-nucleotidase: surE.
- Carbamate <=> Carbamoyl phosphate. ATP + Carbamate <=> ADP + Carbamoyl phosphate (R01395, EC 6.3.5.5). Catalysed by carbamoyl-phosphate synthase large subunit: carB; carbamoyl-phosphate synthase small subunit: carA.
- Glutaminyl-tRNA <=> L-Glutamyl-tRNA(Gln). Glutaminyl-tRNA + L-Glutamate + Orthophosphate + ADP <=> L-Glutamyl-tRNA(Gln) + L-Glutamine + ATP + H2O (R03905, EC 6.3.5.7). Catalysed by aspartyl-tRNA(Asn)/glutamyl-tRNA(Gln) amidotransferase subunit A: gatA (wNo_07850); aspartyl-tRNA(Asn)/glutamyl-tRNA(Gln) amidotransferase subunit B: gatB (wNo_00350); aspartyl-tRNA(Asn)/glutamyl-tRNA(Gln) amidotransferase subunit C: gatC (wNo_11090).
- 3'-CMP <=> Cytidine. 3'-CMP + H2O <=> Cytidine + Orthophosphate (R02370, EC 3.1.3.6). Catalysed by 5'/3'-nucleotidase: surE.
- L-Selenocystathionine <=> Selenohomocysteine. L-Selenocystathionine + H2O <=> Selenohomocysteine + Ammonia + Pyruvate (R04941, EC 4.4.1.13). Catalysed by cysteine-S-conjugate beta-lyase: metC.
- L-Selenomethionine <=> Selenomethionyl-tRNA(Met). ATP + L-Selenomethionine + tRNA(Met) <=> AMP + Diphosphate + Selenomethionyl-tRNA(Met) (R04773, EC 6.1.1.10). Catalysed by methionyl-tRNA synthetase: metG (wNo_11250).
- Guanosine 3'-phosphate <=> Guanosine. Guanosine 3'-phosphate + H2O <=> Guanosine + Orthophosphate (R02148, EC 3.1.3.6). Catalysed by 5'/3'-nucleotidase: surE.
- L-Allothreonine <=> Glycine. L-Allothreonine <=> Glycine + Acetaldehyde (R06171, EC 4.1.2.48). Catalysed by threonine aldolase: wNo_02030, wNo_02040.
- (S)-2-Aminobutanoate <=> gamma-L-Glutamyl-L-2-aminobutyrate. ATP + L-Glutamate + (S)-2-Aminobutanoate <=> ADP + Orthophosphate + gamma-L-Glutamyl-L-2-aminobutyrate (R10993, EC 6.3.2.2). Catalysed by glutamate---cysteine ligase: wNo_04140.
- gamma-L-Glutamyl-L-2-aminobutyrate <=> Ophthalmate. ATP + gamma-L-Glutamyl-L-2-aminobutyrate + Glycine <=> ADP + Orthophosphate + Ophthalmate (R10994, EC 6.3.2.3). Catalysed by glutathione synthase: gshB.
- Acyl-[acyl-carrier protein] <=> Acyl phosphate. Acyl-[acyl-carrier protein] + Orthophosphate <=> Acyl phosphate + Acyl-carrier protein (R12240, EC 2.3.1.274). Catalysed by phosphate acyltransferase: plsX (wNo_07520).
- Acyl-[acyl-carrier protein] + Malonyl-[acyl-carrier protein] <=> 3-Oxoacyl-[acyl-carrier protein] + CO2 + Acyl-carrier protein (R02768, EC 2.3.1.179). Catalysed by 3-oxoacyl-[acyl-carrier-protein] synthase II: fabF.

Other genes on the map
- petA (wNo_05750): Ubiquinol-cytochrome c reductase iron-sulfur subunit [K00411; EC 7.1.1.8]
- petB (wNo_03950): Cytochrome b [K00412]
- petC (wNo_03960): Ubiquinol-cytochrome c reductase, cytochrome c1 [K00413]
- atpB (wNo_03200): ATP synthase subunit a [K02108]
- wNo_03170: ATP synthase subunit b, putative [K02109]
- wNo_03180: ATP synthase subunit b [K02109]
- atpE (wNo_03190): ATP synthase subunit c [K02110]
- atpA (wNo_08490): ATP synthase subunit alpha [K02111; EC 7.1.2.2, 7.2.2.1]
- atpD (wNo_08140): ATP synthase subunit beta [K02112; EC 7.1.2.2, 7.2.2.1]
- atpH (wNo_08480): ATP synthase subunit delta [K02113]
- atpC (wNo_08150): ATP synthase epsilon chain [K02114]
- atpG (wNo_06330): ATP synthase gamma chain [K02115]
- ctaG (wNo_04770): Cytochrome c oxidase assembly protein CtaG [K02258]
- coxA (wNo_00400): Cytochrome c oxidase subunit 1 [K02274; EC 7.1.1.9]
- coxB (wNo_00390): Cytochrome c oxidase subunit 2 [K02275; EC 7.1.1.9]
- coxC (wNo_08050): Cytochrome c oxidase, subunit III [K02276; EC 7.1.1.9]
- wNo_02750: Penicillin-binding protein [K05515; EC 3.4.16.4]
- wNo_10510: D-alanyl-D-alanine carboxypeptidase [K07258; EC 3.4.16.4]
- wNo_06850: Cytochrome c family protein [K08738]

Modules complete in this genome
- De novo purine biosynthesis, PRPP + glutamine => IMP (M00048)
- Adenine ribonucleotide biosynthesis, IMP => ADP,ATP (M00049)
- Guanine ribonucleotide biosynthesis, IMP => GDP,GTP (M00050)
- Pyrimidine ribonucleotide biosynthesis, UMP => UDP/UTP,CDP/CTP (M00052)
- Deoxyribonucleotide biosynthesis, ADP/GDP/CDP/UDP => dATP/dGTP/dCTP/dUTP (M00053)
- NADH:quinone oxidoreductase, prokaryotes (M00144)
- Succinate dehydrogenase, prokaryotes (M00149)
- Citrate cycle, first carbon oxidation, oxaloacetate => 2-oxoglutarate (M00010)
- Citrate cycle, second carbon oxidation, 2-oxoglutarate => oxaloacetate (M00011)
- PRPP biosynthesis, ribose-5P => PRPP (M00005)
- Glutathione biosynthesis, glutamate => glutathione (M00118)
- Citrate cycle (TCA cycle, Krebs cycle) (M00009)
- Cytochrome bc1 complex respiratory unit (M00151)
- Cytochrome c oxidase, prokaryotes (M00155)
- F-type ATPase, prokaryotes and chloroplasts (M00157)
- Fatty acid biosynthesis, elongation (M00083)
- Pyruvate oxidation, pyruvate => acetyl-CoA (M00307)
- Phosphatidylethanolamine (PE) biosynthesis, PA => PS => PE (M00093)
- CAM (Crassulacean acid metabolism), light (M00169)
- Lipoic acid biosynthesis, plants and bacteria, octanoyl-ACP => dihydrolipoyl-E2/H (M00881)
- Pyrimidine deoxyribonucleotide biosynthesis, UDP => dTTP (M00938)
- Proline degradation, proline => glutamate (M00970)

Related pathways
- Glycolysis / Gluconeogenesis; Citrate cycle (TCA cycle); Pentose phosphate pathway; Pentose and glucuronate interconversions; Fructose and mannose metabolism; Fatty acid biosynthesis; Ubiquinone and other terpenoid-quinone biosynthesis; Oxidative phosphorylation; Arginine biosynthesis; Purine metabolism; Pyrimidine metabolism; Alanine, aspartate and glutamate metabolism; Glycine, serine and threonine metabolism; Monobactam biosynthesis; Cysteine and methionine metabolism; Valine, leucine and isoleucine degradation; Lysine biosynthesis; Lysine degradation; Arginine and proline metabolism; Phenylalanine, tyrosine and tryptophan biosynthesis; Selenocompound metabolism; D-Amino acid metabolism; Glutathione metabolism; Starch and sucrose metabolism; Amino sugar and nucleotide sugar metabolism; O-Antigen nucleotide sugar biosynthesis; Peptidoglycan biosynthesis; Glycerolipid metabolism; Inositol phosphate metabolism; Glycerophospholipid metabolism; Pyruvate metabolism; Glyoxylate and dicarboxylate metabolism; Propanoate metabolism; One carbon pool by folate; Methane metabolism; Carbon fixation by Calvin cycle; Other carbon fixation pathways; Thiamine metabolism; Riboflavin metabolism; Vitamin B6 metabolism; Nicotinate and nicotinamide metabolism; Pantothenate and CoA biosynthesis; Biotin metabolism; Lipoic acid metabolism; Folate biosynthesis; Porphyrin metabolism; Terpenoid backbone biosynthesis; Nitrogen metabolism
